One subsystem of Path2Models BMID000000141060, a genome-scale metabolic model of Burkholderia pseudomallei (strain 668): 3 reactions and 6 genes.
The model assigns no subsystems; reactions are grouped by the KEGG pathway of their KEGG reaction, so a group may be only a fragment of its pathway. Arrows are two-way because the pipeline did not curate directions.

- 15(S)-HPETE(1-) + 2 glutathione <-> glutathione disulfide(2-) + H2O + 15(S)-HETE(1-) in the intracellular. Glutathione: 15-HPETE oxidoreductase (EC 1.11.1.9), encoded by BURPS668_2454.
- 2 glutathione + 5(S)-HPTE <-> glutathione disulfide(2-) + H2O + 5-hydroxy-6E,8Z,11Z,14Z-icosatetraenoate in the intracellular. Glutathione: 5-HPETE oxidoreductase (EC 1.11.1.9), encoded by BURPS668_2454.
- H(+) + an L-amino acid + leukotriene C4 <-> 5-L-glutamyl amino acid + leukotriene D4 in the intracellular. (5-Glutamyl)-peptide:amino-acid 5-glutamyltransferase (EC 2.3.2.2), encoded by BURPS668_0447 or BURPS668_A1823 or MetaCyc_GJ9C_730_MONOMER or MetaCyc_GJ9C_5766_MONOMER or MetaCyc_GJ9C_446_MONOMER.

Genes: BURPS668_2454, BURPS668_0447, BURPS668_A1823, MetaCyc_GJ9C_730_MONOMER, MetaCyc_GJ9C_5766_MONOMER, MetaCyc_GJ9C_446_MONOMER

Subsystem: Arachidonic acid metabolism